A KEGG organism pathway
Organism: Pseudomonas cucumis (Prokaryotes > Bacteria > other Gammaproteobacteria > Pseudomonas)
Derived from the reference map by orthology, which does not show that the pathway is active here.
Only part of this genome's gene assignments is listed here. (part 2 of 3)

Reaction sequence 18 (genes listed for only part of it):
Step 3: L-Aspartate 4-semialdehyde <=> (2S,4S)-4-Hydroxy-2,3,4,5-tetrahydrodipicolinate. L-Aspartate 4-semialdehyde + Pyruvate <=> (2S,4S)-4-Hydroxy-2,3,4,5-tetrahydrodipicolinate + H2O (R10147, EC 4.3.3.7). Catalysed by 4-hydroxy-tetrahydrodipicolinate synthase: dapA (PSH97_06595).
Step 4: (2S,4S)-4-Hydroxy-2,3,4,5-tetrahydrodipicolinate <=> 2,3,4,5-Tetrahydrodipicolinate. 2,3,4,5-Tetrahydrodipicolinate + NAD+ + H2O <=> (2S,4S)-4-Hydroxy-2,3,4,5-tetrahydrodipicolinate + NADH + H+ (R04198, EC 1.17.1.8). Catalysed by 4-hydroxy-tetrahydrodipicolinate reductase: dapB (PSH97_03620). Alternatively: 2,3,4,5-Tetrahydrodipicolinate + NADP+ + H2O <=> (2S,4S)-4-Hydroxy-2,3,4,5-tetrahydrodipicolinate + NADPH + H+ (R04199, EC 1.17.1.8). Catalysed by 4-hydroxy-tetrahydrodipicolinate reductase: dapB.
Step 5: 2,3,4,5-Tetrahydrodipicolinate <=> LL-2,6-Diaminoheptanedioate. Reaction R07613.
Step 6: LL-2,6-Diaminoheptanedioate <=> meso-2,6-Diaminoheptanedioate (R02735, EC 5.1.1.7). Catalysed by diaminopimelate epimerase: dapF (PSH97_15865), PSH97_19165, dapF (PSH97_27190).
Step 7: meso-2,6-Diaminoheptanedioate <=> L-Lysine. meso-2,6-Diaminoheptanedioate <=> L-Lysine + CO2 (R00451, EC 4.1.1.20). Catalysed by diaminopimelate decarboxylase: lysA (PSH97_27185).

Reaction sequence 19 (genes listed for only part of it):
Step 1: Acetyl-CoA + Oxaloacetate <=> Citrate. Citrate + CoA <=> Acetyl-CoA + H2O + Oxaloacetate (R00351, EC 2.3.3.1, 2.3.3.5). Catalysed by citrate synthase: gltA (PSH97_08290); 2-methylcitrate synthase: prpC (PSH97_09155).
Step 2: Citrate <=> cis-Aconitate. Citrate <=> cis-Aconitate + H2O (R01325, EC 4.2.1.3). Catalysed by aconitate hydratase 2 / 2-methylisocitrate dehydratase: acnB (PSH97_12580); aconitate hydratase A / 2-methylisocitrate dehydratase: acnA (PSH97_09490).
Step 3: cis-Aconitate <=> Isocitrate. Isocitrate <=> cis-Aconitate + H2O (R01900, EC 4.2.1.3). Catalysed by aconitate hydratase 2 / 2-methylisocitrate dehydratase: acnB; aconitate hydratase A / 2-methylisocitrate dehydratase: acnA.
Step 4: Isocitrate <=> Glyoxylate. Isocitrate <=> Succinate + Glyoxylate (R00479, EC 4.1.3.1). Catalysed by isocitrate/methylisocitrate lyase: aceA (PSH97_18385).
Step 5: Acetyl-CoA + Glyoxylate <=> (S)-Malate. (S)-Malate + CoA <=> Acetyl-CoA + H2O + Glyoxylate (R00472, EC 2.3.3.9). Catalysed by malate synthase: PSH97_25685.
Step 6: (S)-Malate <=> Oxaloacetate. Reaction R00342.

Reaction sequence 20 (genes listed for only part of it):
Step 1: D-Glucose 1-phosphate <=> ADP-glucose. Reaction R00948.
Step 2: ADP-glucose <=> Amylose. ADP-glucose + Amylose <=> ADP + Amylose (R02421, EC 2.4.1.21). Catalysed by starch synthase: glgA (PSH97_13275).
Step 3: Amylose <=> Starch (R02110, EC 2.4.1.18). Catalysed by 1,4-alpha-glucan branching enzyme: glgB (PSH97_13230).
Step 4: Starch <=> Maltodextrin. Starch + n H2O <=> (n+1) Maltodextrin (R11261, EC 3.2.1.68). Catalysed by isoamylase: glgX (PSH97_13250).
Step 5: Maltodextrin <=> 1-alpha-D-[(1->4)-alpha-D-Glucosyl](n-1)-alpha-D-glucopyranoside (R01824, EC 5.4.99.15). Catalysed by (1->4)-alpha-D-glucan 1-alpha-D-glucosylmutase: PSH97_13260.
Step 6: 1-alpha-D-[(1->4)-alpha-D-Glucosyl](n-1)-alpha-D-glucopyranoside <=> alpha,alpha-Trehalose. 1-alpha-D-[(1->4)-alpha-D-Glucosyl](n-1)-alpha-D-glucopyranoside + H2O <=> alpha,alpha-Trehalose + Maltodextrin (R11256, EC 3.2.1.141). Catalysed by maltooligosyltrehalose trehalohydrolase: treZ (PSH97_13270).

Reaction sequence 21 (genes listed for only part of it):
Step 1: Ammonia <=> L-Glutamine. ATP + L-Glutamate + Ammonia <=> ADP + Orthophosphate + L-Glutamine (R00253, EC 6.3.1.2). Catalysed by glutamine synthetase: glnA (PSH97_01605), PSH97_06665, PSH97_07265, PSH97_11195, PSH97_11725, PSH97_14300, PSH97_17435, PSH97_26755, PSH97_26765.
Step 2: L-Glutamine <=> Carbamoyl phosphate. 2 ATP + L-Glutamine + HCO3- + H2O <=> 2 ADP + Orthophosphate + L-Glutamate + Carbamoyl phosphate (R00575, EC 6.3.5.5). Catalysed by carbamoyl-phosphate synthase large subunit: carB (PSH97_03630); carbamoyl-phosphate synthase small subunit: carA (PSH97_03625).
Step 3: Carbamoyl phosphate <=> L-Citrulline. Carbamoyl phosphate + L-Ornithine <=> Orthophosphate + L-Citrulline (R01398, EC 2.1.3.3). Catalysed by ornithine carbamoyltransferase: PSH97_03860, PSH97_21365, argF (PSH97_22205).
Step 4: L-Citrulline <=> N-(L-Arginino)succinate. ATP + L-Citrulline + L-Aspartate <=> AMP + Diphosphate + N-(L-Arginino)succinate (R01954, EC 6.3.4.5). Catalysed by argininosuccinate synthase: PSH97_03855, PSH97_22155.
Step 5: N-(L-Arginino)succinate <=> L-Arginine. N-(L-Arginino)succinate <=> Fumarate + L-Arginine (R01086, EC 4.3.2.1). Catalysed by argininosuccinate lyase: argH (PSH97_03865), argH (PSH97_03895), argH (PSH97_14375), argH (PSH97_27140).
Step 6: L-Arginine <=> CO2 + Ammonia. Reaction R13308.

Reaction sequence 22:
Step 1: Dimethylallyl diphosphate + Isopentenyl diphosphate <=> Geranyl diphosphate. Dimethylallyl diphosphate + Isopentenyl diphosphate <=> Diphosphate + Geranyl diphosphate (R01658, EC 2.5.1.1). Catalysed by geranylgeranyl diphosphate synthase, type II: ispA (PSH97_24740).
Step 2: Geranyl diphosphate + Isopentenyl diphosphate <=> trans,trans-Farnesyl diphosphate. Geranyl diphosphate + Isopentenyl diphosphate <=> Diphosphate + trans,trans-Farnesyl diphosphate (R02003, EC 2.5.1.10). Catalysed by geranylgeranyl diphosphate synthase, type II: ispA.
Step 3: trans,trans-Farnesyl diphosphate + Isopentenyl diphosphate <=> Geranylgeranyl diphosphate. trans,trans-Farnesyl diphosphate + Isopentenyl diphosphate <=> Diphosphate + Geranylgeranyl diphosphate (R02061, EC 2.5.1.29). Catalysed by geranylgeranyl diphosphate synthase, type II: ispA.

Further reactions:
- 3-Oxo-OPC8-CoA <=> OPC6-CoA. OPC6-CoA + Acetyl-CoA <=> CoA + 3-Oxo-OPC8-CoA (R07891, EC 2.3.1.16). Catalysed by acetyl-CoA acyltransferase: fadA (PSH97_09550), PSH97_20320.
- 3-Oxo-OPC6-CoA <=> OPC4-CoA. OPC4-CoA + Acetyl-CoA <=> CoA + 3-Oxo-OPC6-CoA (R07895, EC 2.3.1.16). Catalysed by acetyl-CoA acyltransferase: fadA, PSH97_20320.
- 3-Oxo-OPC4-CoA <=> (+)-7-Isojasmonic acid CoA. (+)-7-Isojasmonic acid CoA + Acetyl-CoA <=> CoA + 3-Oxo-OPC4-CoA (R07899, EC 2.3.1.16). Catalysed by acetyl-CoA acyltransferase: fadA, PSH97_20320.
- Acetyl-CoA <=> Acetoacetyl-CoA. 2 Acetyl-CoA <=> CoA + Acetoacetyl-CoA (R00238, EC 2.3.1.16, 2.3.1.9). Catalysed by acetyl-CoA C-acetyltransferase: PSH97_03130, PSH97_09020, PSH97_11255, PSH97_14440, PSH97_15385, PSH97_15955; acetyl-CoA acyltransferase: fadA, PSH97_20320.
- trans-Anhydromevalonate 5-phosphate <=> Isopentenyl phosphate. trans-Anhydromevalonate 5-phosphate <=> Isopentenyl phosphate + CO2 (R12895, EC 4.1.1.126). Catalysed by flavin prenyltransferase: ubiX.
- 1,4-Dihydroxy-2-naphthoyl-CoA <=> 1,4-Dihydroxy-2-naphthoate. 1,4-Dihydroxy-2-naphthoyl-CoA + H2O <=> 1,4-Dihydroxy-2-naphthoate + CoA (R07262, EC 3.1.2.28). Catalysed by 1,4-dihydroxy-2-naphthoyl-CoA hydrolase: PSH97_07550.
- 2-Phosphoglycolate <=> Glycolate. 2-Phosphoglycolate + H2O <=> Glycolate + Orthophosphate (R01334, EC 3.1.3.18). Catalysed by phosphoglycolate phosphatase: PSH97_00455, PSH97_11755, PSH97_20670, PSH97_25360.
- Glycolate + Oxygen <=> Glyoxylate + Hydrogen peroxide (R00475, EC 1.1.3.15). Catalysed by glycolate dehydrogenase FAD-linked subunit: glcD (PSH97_11150); glycolate dehydrogenase FAD-binding subunit: glcE (PSH97_11145); glycolate dehydrogenase iron-sulfur subunit: glcF (PSH97_11140).
- Hydrogen peroxide <=> Oxygen. 2 Hydrogen peroxide <=> Oxygen + 2 H2O (R00009, EC 1.11.1.6). Catalysed by catalase: katE (PSH97_00340), PSH97_18640, katB (PSH97_24165), PSH97_24990.
- Glycine <=> L-Serine. 5,10-Methylenetetrahydrofolate + Glycine + H2O <=> Tetrahydrofolate + L-Serine (R00945, EC 2.1.2.1). Catalysed by glycine hydroxymethyltransferase: PSH97_10380, PSH97_24110, PSH97_25795, PSH97_27260.
- Hydroxypyruvate <=> D-Glycerate. D-Glycerate + NAD+ <=> Hydroxypyruvate + NADH + H+ (R01388, EC 1.1.1.29, 1.1.1.81). Catalysed by glycerate dehydrogenase: PSH97_23235; glyoxylate/hydroxypyruvate/2-ketogluconate reductase: PSH97_04530; glyoxylate/hydroxypyruvate reductase: PSH97_15555.
- Hydroxypyruvate <=> D-Glycerate. D-Glycerate + NADP+ <=> Hydroxypyruvate + NADPH + H+ (R01392, EC 1.1.1.79, 1.1.1.81). Catalysed by glyoxylate/hydroxypyruvate/2-ketogluconate reductase: PSH97_04530; glyoxylate/hydroxypyruvate reductase: PSH97_15555.
- Glycine <=> Ammonia. Glycine + Tetrahydrofolate + NAD+ <=> 5,10-Methylenetetrahydrofolate + Ammonia + CO2 + NADH + H+ (R01221, EC 1.4.1.27). Catalysed by glycine cleavage system P protein (glycine dehydrogenase): gcvP (PSH97_21390), gcvP (PSH97_26855); dihydrolipoyl dehydrogenase: lpdA (PSH97_08325), lpdA (PSH97_12240), lpdA (PSH97_28210); glycine cleavage system T protein (aminomethyltransferase): gcvT (PSH97_21400), gcvT (PSH97_26865); glycine cleavage system H protein: gcvH (PSH97_21385), gcvH (PSH97_26860).
- Demethylmenaquinol <=> Menaquinol. Demethylmenaquinol + S-Adenosyl-L-methionine <=> Menaquinol + S-Adenosyl-L-homocysteine (R09736, EC 2.1.1.163). Catalysed by demethylmenaquinone methyltransferase / 2-methoxy-6-polyprenyl-1,4-benzoquinol methylase: ubiE.
- D-Fructose 6-phosphate <=> D-Mannose 6-phosphate. D-Mannose 6-phosphate <=> D-Fructose 6-phosphate (R00772, EC 5.3.1.8). Catalysed by mannose-1-phosphate guanylyltransferase / mannose-6-phosphate isomerase: PSH97_04585, PSH97_28270.
- D-Mannose 1-phosphate <=> GDP-mannose. GTP + D-Mannose 1-phosphate <=> Diphosphate + GDP-mannose (R00885, EC 2.7.7.13). Catalysed by mannose-1-phosphate guanylyltransferase / mannose-6-phosphate isomerase: PSH97_04585, PSH97_28270.
- Indoleglycerol phosphate <=> Indole. Indoleglycerol phosphate <=> Indole + D-Glyceraldehyde 3-phosphate (R02340, EC 4.2.1.20). Catalysed by tryptophan synthase alpha chain: trpA; tryptophan synthase beta chain: trpB.
- L-Methionine <=> S-Adenosyl-L-methionine. Orthophosphate + Diphosphate + S-Adenosyl-L-methionine <=> ATP + L-Methionine + H2O (R00177, EC 2.5.1.6). Catalysed by S-adenosylmethionine synthetase: metK (PSH97_26075).
- N6-Hydroxy-L-lysine <=> N6-Acetyl-N6-hydroxy-L-lysine. Acetyl-CoA + N6-Hydroxy-L-lysine <=> CoA + N6-Acetyl-N6-hydroxy-L-lysine (R03168, EC 2.3.1.102). Catalysed by acetyl CoA:N6-hydroxylysine acetyl transferase: PSH97_19590.
- Siroheme <=> 12,18-Didecarboxysiroheme. Siroheme <=> 12,18-Didecarboxysiroheme + 2 CO2 (R12000, EC 4.1.1.111). Catalysed by siroheme decarboxylase: PSH97_16915, PSH97_16920, PSH97_16925, PSH97_16930.
- L-Arogenate <=> L-Phenylalanine. L-Arogenate <=> L-Phenylalanine + H2O + CO2 (R00691, EC 4.2.1.51, 4.2.1.91). Catalysed by cyclohexadienyl dehydratase: PSH97_09755; chorismate mutase / prephenate dehydratase: pheA.
- 3-Dehydroshikimate <=> 3,4-Dihydroxybenzoate. 3-Dehydroshikimate <=> 3,4-Dihydroxybenzoate + H2O (R01627, EC 4.2.1.118). Catalysed by 3-dehydroshikimate dehydratase: PSH97_24250.
- L-Glutamate + L-Cysteine => gamma-L-Glutamyl-L-cysteine. ATP + L-Glutamate + L-Cysteine <=> ADP + Orthophosphate + gamma-L-Glutamyl-L-cysteine (R00894, EC 6.3.2.2). Catalysed by glutamate---cysteine ligase: gshA (PSH97_01135), PSH97_13110.
- trans,trans-Farnesyl diphosphate <=> di-trans,poly-cis-Undecaprenyl diphosphate. trans,trans-Farnesyl diphosphate + 8 Isopentenyl diphosphate <=> di-trans,poly-cis-Undecaprenyl diphosphate + 8 Diphosphate (R06447, EC 2.5.1.31). Catalysed by undecaprenyl diphosphate synthase: uppS (PSH97_05320).
- trans,trans-Farnesyl diphosphate <=> all-trans-Octaprenyl diphosphate. trans,trans-Farnesyl diphosphate + 5 Isopentenyl diphosphate <=> all-trans-Octaprenyl diphosphate + 5 Diphosphate (R09248, EC 2.5.1.90). Catalysed by octaprenyl-diphosphate synthase: PSH97_24035.
- Acyl-carrier protein + Malonyl-CoA <=> Malonyl-[acyl-carrier protein]. Malonyl-CoA + Acyl-carrier protein <=> CoA + Malonyl-[acyl-carrier protein] (R01626, EC 2.3.1.39). Catalysed by [acyl-carrier-protein] S-malonyltransferase: fabD (PSH97_20640).
- Acetyl-CoA <=> Malonyl-CoA. ATP + Acetyl-CoA + HCO3- <=> ADP + Orthophosphate + Malonyl-CoA (R00742, EC 6.4.1.2). Catalysed by acetyl-CoA carboxylase, biotin carboxylase subunit: accC (PSH97_02965); acetyl-CoA carboxylase carboxyl transferase subunit alpha: PSH97_05380; acetyl-CoA carboxylase carboxyl transferase subunit beta: accD (PSH97_09985); acetyl-CoA carboxylase biotin carboxyl carrier protein: accB (PSH97_02970).
- Acetaldehyde <=> Acetate. Acetaldehyde + NAD+ + H2O <=> Acetate + NADH + H+ (R00710, EC 1.2.1.3). Catalysed by aldehyde dehydrogenase (NAD+): PSH97_10525, PSH97_15645.
- Acetate <=> Acetyl-CoA. ATP + Acetate + CoA <=> AMP + Diphosphate + Acetyl-CoA (R00235, EC 6.2.1.1). Catalysed by acetyl-CoA synthetase: acs (PSH97_07095), PSH97_14450, acsA (PSH97_17780), acs (PSH97_23730).
- Propanoyl-CoA + Acetyl-CoA <=> 2-Methylacetoacetyl-CoA. Propanoyl-CoA + Acetyl-CoA <=> CoA + 2-Methylacetoacetyl-CoA (R00927, EC 2.3.1.16). Catalysed by acetyl-CoA acyltransferase: fadA, PSH97_20320.
- cis-beta-D-Glucosyl-2-hydroxycinnamate <=> cis-2-Hydroxycinnamate. cis-beta-D-Glucosyl-2-hydroxycinnamate + H2O <=> cis-2-Hydroxycinnamate + D-Glucose (R04998, EC 3.2.1.21). Catalysed by beta-glucosidase: bglX (PSH97_06260), bglX (PSH97_07010).
- Acetaldehyde <=> Acetate. Acetaldehyde + NADP+ + H2O <=> Acetate + NADPH + H+ (R00711, EC 1.2.1.-). Catalysed by aldehyde dehydrogenase: PSH97_12350.
- Malonyl-CoA <=> Dodecanoyl-[acyl-carrier protein]. Malonyl-CoA + Acetyl-CoA <=> Dodecanoyl-[acyl-carrier protein] (R11671). Catalysed by 3-oxoacyl-[acyl-carrier protein] reductase: PSH97_01100, fabG (PSH97_01970), PSH97_03125, PSH97_09105, PSH97_16105, fabG (PSH97_20635), PSH97_22095; enoyl-[acyl-carrier protein] reductase I: fabI (PSH97_12705); [acyl-carrier-protein] S-malonyltransferase: fabD.
- 4-Hydroxybenzoyl-CoA <=> 4-Hydroxybenzoate. 4-Hydroxybenzoyl-CoA + H2O <=> 4-Hydroxybenzoate + CoA (R01301, EC 3.1.2.23). Catalysed by 4-hydroxybenzoyl-CoA thioesterase: ybgC (PSH97_21495).
- L-Aspartate <=> Oxaloacetate. L-Aspartate + 2-Oxoglutarate <=> Oxaloacetate + L-Glutamate (R00355, EC 2.6.1.1). Catalysed by aspartate aminotransferase: PSH97_07750.
- Oxaloacetate <=> Phosphoenolpyruvate. ATP + Oxaloacetate <=> ADP + Phosphoenolpyruvate + CO2 (R00341, EC 4.1.1.49). Catalysed by phosphoenolpyruvate carboxykinase (ATP): PSH97_01185.
- Pyruvate <=> Phosphoenolpyruvate. ATP + Pyruvate + H2O <=> AMP + Phosphoenolpyruvate + Orthophosphate (R00199, EC 2.7.9.2). Catalysed by pyruvate, water dikinase: ppsA (PSH97_09180).
- Pyruvate <=> Phosphoenolpyruvate. ATP + Pyruvate <=> ADP + Phosphoenolpyruvate (R00200, EC 2.7.1.40). Catalysed by pyruvate kinase: pyk (PSH97_08210), pyk (PSH97_21855).
- Pyruvate <=> Acetyl-CoA. Pyruvate + CoA + NAD+ <=> Acetyl-CoA + CO2 + NADH + H+ (R00209, EC 1.2.1.104). Catalysed by pyruvate dehydrogenase E1 component subunit alpha: pdhA (PSH97_17775); pyruvate dehydrogenase E1 component subunit beta: PSH97_17770; pyruvate dehydrogenase E1 component: aceE (PSH97_02175); dihydrolipoyl dehydrogenase: lpdA; pyruvate dehydrogenase E2 component (dihydrolipoyllysine-residue acetyltransferase): aceF (PSH97_02170), PSH97_15820, PSH97_17765.
- 4-Coumarate <=> 4-Hydroxystyrene. 4-Coumarate <=> 4-Hydroxystyrene + CO2 (R02952, EC 4.1.1.102). Catalysed by flavin prenyltransferase: ubiX.
- Feruloyl-CoA <=> 4-Hydroxy-3-methoxyphenyl-beta-hydroxypropanoyl-CoA. Feruloyl-CoA + H2O <=> 4-Hydroxy-3-methoxyphenyl-beta-hydroxypropanoyl-CoA (R05772, EC 4.1.2.61). Catalysed by feruloyl-CoA hydratase/lyase: PSH97_15400.
- 4-Hydroxy-3-methoxyphenyl-beta-hydroxypropanoyl-CoA <=> 4-Hydroxy-3-methoxy-benzaldehyde. 4-Hydroxy-3-methoxyphenyl-beta-hydroxypropanoyl-CoA <=> 4-Hydroxy-3-methoxy-benzaldehyde + Acetyl-CoA (R05773, EC 4.1.2.61). Catalysed by feruloyl-CoA hydratase/lyase: PSH97_15400.
- Sinapyl alcohol <=> Syringyl lignin (R03919, EC 1.11.1.21). Catalysed by catalase-peroxidase: katG (PSH97_17500).
- Dopamine <=> 3,4-Dihydroxyphenylacetaldehyde. Dopamine + H2O + Oxygen <=> 3,4-Dihydroxyphenylacetaldehyde + Ammonia + Hydrogen peroxide (R04300, EC 1.4.3.4). Catalysed by monoamine oxidase: PSH97_26160.
- L-Tyrosine <=> 3,4-Dihydroxy-L-phenylalanine. L-Tyrosine + Oxygen <=> 3,4-Dihydroxy-L-phenylalanine + H2O (R00731, EC 1.14.18.1). Catalysed by tyrosinase: PSH97_17540, PSH97_21785.
- L-Tyrosine <=> 3-(4-Hydroxyphenyl)pyruvate. L-Tyrosine + 2-Oxoglutarate <=> 3-(4-Hydroxyphenyl)pyruvate + L-Glutamate (R00734, EC 2.6.1.1, 2.6.1.57, 2.6.1.9). Catalysed by aspartate aminotransferase: PSH97_07750; histidinol-phosphate aminotransferase: hisC; aromatic-amino-acid transaminase: PSH97_09855.
- Tyramine <=> Dopamine. Tyramine + Oxygen + NADH + H+ <=> Dopamine + NAD+ + H2O (R02383, EC 1.14.18.1). Catalysed by tyrosinase: PSH97_17540, PSH97_21785.
- Coniferyl alcohol <=> Guaiacyl lignin (R02596, EC 1.11.1.21). Catalysed by catalase-peroxidase: katG.
- 4-Coumaryl alcohol <=> p-Hydroxyphenyl lignin (R04007, EC 1.11.1.21). Catalysed by catalase-peroxidase: katG.
- Dimethylallyl diphosphate <=> tRNA containing 6-isopentenyladenosine. Dimethylallyl diphosphate + tRNA adenine <=> Diphosphate + tRNA containing 6-isopentenyladenosine (R01122, EC 2.5.1.75). Catalysed by tRNA dimethylallyltransferase: miaA (PSH97_02460).
- Dimethylallyl diphosphate <=> 1-Hydroxy-2-methyl-2-butenyl 4-diphosphate. Dimethylallyl diphosphate + 2 Oxidized ferredoxin + H2O <=> 1-Hydroxy-2-methyl-2-butenyl 4-diphosphate + 2 Reduced ferredoxin + 2 H+ (R08210, EC 1.17.7.4). Catalysed by 4-hydroxy-3-methylbut-2-en-1-yl diphosphate reductase: ispH.
- Menaquinone <=> Menaquinol. Menaquinone + H+ + NADH <=> Menaquinol + NAD+ (R02964, EC 1.6.5.2). Catalysed by NAD(P)H dehydrogenase (quinone): PSH97_11815, PSH97_17420; NAD(P)H dehydrogenase (quinone): wrbA (PSH97_07425), PSH97_10880.
- 2,3-Dihydroxybenzoate <=> Enterochelin. 6 ATP + 3 2,3-Dihydroxybenzoate + 3 L-Serine <=> Enterochelin + 6 AMP + 6 Diphosphate (R07644, EC 6.3.2.14). Catalysed by enterobactin synthetase component D / holo-[acyl-carrier protein] synthase: PSH97_07340.
- Isochorismate <=> Salicylate. Isochorismate <=> Salicylate + Pyruvate (R06602, EC 4.2.99.21). Catalysed by isochorismate pyruvate lyase: PSH97_17985.
- Phylloquinol <=> Phylloquinone. Phylloquinone + NADH + H+ <=> Phylloquinol + NAD+ (R03816, EC 1.6.5.2). Catalysed by NAD(P)H dehydrogenase (quinone): PSH97_11815, PSH97_17420; NAD(P)H dehydrogenase (quinone): wrbA, PSH97_10880.
- Diacetyl <=> (S)-Acetoin. Diacetyl + NADH + H+ <=> (S)-Acetoin + NAD+ (R09078, EC 1.1.1.304). Catalysed by meso-butanediol dehydrogenase / (S,S)-butanediol dehydrogenase / diacetyl reductase: PSH97_16100.
- L-Valine <=> 3-Methyl-2-oxobutanoic acid. L-Valine + Pyruvate <=> 3-Methyl-2-oxobutanoic acid + L-Alanine (R01215, EC 2.6.1.66). Catalysed by alanine-synthesizing transaminase: PSH97_19810.
- L-Valine <=> 3-Methyl-2-oxobutanoic acid. L-Valine + H2O + NAD+ <=> 3-Methyl-2-oxobutanoic acid + Ammonia + NADH + H+ (R01434, EC 1.4.1.9). Catalysed by leucine dehydrogenase: PSH97_04460.
- L-Isoleucine <=> (S)-3-Methyl-2-oxopentanoic acid. L-Isoleucine + NAD+ + H2O <=> (S)-3-Methyl-2-oxopentanoic acid + Ammonia + NADH + H+ (R02196, EC 1.4.1.9). Catalysed by leucine dehydrogenase: PSH97_04460.
- 2-Oxoglutarate <=> Succinyl-CoA. 2-Oxoglutarate + CoA + NAD+ <=> Succinyl-CoA + CO2 + NADH + H+ (R08549, EC 1.2.1.105). Catalysed by 2-oxoglutarate dehydrogenase E1 component: PSH97_08315; dihydrolipoyl dehydrogenase: lpdA; 2-oxoglutarate dehydrogenase E2 component (dihydrolipoamide succinyltransferase): odhB (PSH97_08320).
- L-Glutamate <=> 2-Oxoglutarate. 2 L-Glutamate + NADP+ <=> L-Glutamine + 2-Oxoglutarate + NADPH + H+ (R00114, EC 1.4.1.13). Catalysed by glutamate synthase (NADPH) large chain: gltB (PSH97_01935); glutamate synthase (NADPH) small chain: PSH97_01940.
- L-Glutamate <=> L-Glutamyl 5-phosphate. ATP + L-Glutamate <=> ADP + L-Glutamyl 5-phosphate (R00239, EC 2.7.2.11). Catalysed by glutamate 5-kinase: proB (PSH97_24015).
- L-Glutamate <=> N-Acetyl-L-glutamate. Acetyl-CoA + L-Glutamate <=> CoA + N-Acetyl-L-glutamate (R00259, EC 2.3.1.1). Catalysed by glutamate N-acetyltransferase / amino-acid N-acetyltransferase: argJ (PSH97_21590); amino-acid N-acetyltransferase: argA (PSH97_26820).
- N-Acetyl-L-glutamate <=> N-Acetyl-L-glutamate 5-phosphate. ATP + N-Acetyl-L-glutamate <=> ADP + N-Acetyl-L-glutamate 5-phosphate (R02649, EC 2.7.2.8). Catalysed by acetylglutamate kinase: argB (PSH97_27445).
- L-Glutamate + L-Aspartate 4-semialdehyde <=> 2-Oxoglutarate + L-2,4-Diaminobutanoate (R06977, EC 2.6.1.76). Catalysed by diaminobutyrate-2-oxoglutarate transaminase: PSH97_19540.
- Uroporphyrinogen I <=> Coproporphyrinogen I. Uroporphyrinogen I <=> Coproporphyrinogen I + 4 CO2 (R04972, EC 4.1.1.37). Catalysed by uroporphyrinogen decarboxylase: hemE.
- Protoporphyrin <=> Magnesium protoporphyrin. ATP + Protoporphyrin + Magnesium cation + H2O <=> ADP + Orthophosphate + Magnesium protoporphyrin + 2 H+ (R03877, EC 6.6.1.1). Catalysed by magnesium chelatase subunit I: PSH97_16345.
- Heme <=> Heme O. Heme + H2O + trans,trans-Farnesyl diphosphate <=> Heme O + Diphosphate (R07411, EC 2.5.1.141). Catalysed by heme o synthase: cyoE (PSH97_00365), cyoE (PSH97_04705).
- Heme O <=> Heme A. Heme O + H2O + 2 Acceptor <=> Heme A + 2 Reduced acceptor (R07412, EC 1.17.99.9). Catalysed by heme a synthase: PSH97_00370.
- Heme <=> Biliverdin-IX-delta. Heme + 3 Reduced acceptor + 3 Oxygen <=> Biliverdin-IX-delta + CO + Fe2+ + 3 Acceptor + 3 H2O (R11816, EC 1.14.99.58). Catalysed by heme oxygenase (biliverdin-IX-beta and delta-forming): PSH97_22090.
- 3-Phospho-D-glycerate <=> 3-Phospho-D-glyceroyl phosphate. ATP + 3-Phospho-D-glycerate <=> ADP + 3-Phospho-D-glyceroyl phosphate (R01512, EC 2.7.2.3). Catalysed by phosphoglycerate kinase: PSH97_26055.
- 3-Phospho-D-glycerate <=> 3-Phosphonooxypyruvate. 3-Phospho-D-glycerate + NAD+ <=> 3-Phosphonooxypyruvate + NADH + H+ (R01513, EC 1.1.1.95). Catalysed by D-3-phosphoglycerate dehydrogenase / 2-oxoglutarate reductase: serA (PSH97_26670).
- Glycine <=> Hydrogen cyanide. Glycine + 2 Acceptor <=> Hydrogen cyanide + CO2 + 2 Reduced acceptor (R05704, EC 1.4.99.5). Catalysed by hydrogen cyanide synthase HcnA: PSH97_17340; hydrogen cyanide synthase HcnB: hcnB (PSH97_17335); hydrogen cyanide synthase HcnC: hcnC (PSH97_17330).
- L-Serine <=> Pyruvate. L-Serine <=> Pyruvate + Ammonia (R00220, EC 4.3.1.17, 4.3.1.19). Catalysed by L-serine dehydratase: PSH97_04500, PSH97_21395, PSH97_25935; threonine dehydratase: PSH97_11970, ilvA (PSH97_13675), ilvA (PSH97_26640); L-serine/L-threonine ammonia-lyase: PSH97_17395.
- L-Serine <=> O-Phospho-L-serine. O-Phospho-L-serine + H2O <=> L-Serine + Orthophosphate (R00582, EC 3.1.3.3). Catalysed by phosphoserine phosphatase: serB (PSH97_02370); phosphoserine / homoserine phosphotransferase: thrH.
- O-Phospho-L-serine <=> 3-Phosphonooxypyruvate. O-Phospho-L-serine + 2-Oxoglutarate <=> 3-Phosphonooxypyruvate + L-Glutamate (R04173, EC 2.6.1.52). Catalysed by phosphoserine aminotransferase: serC (PSH97_20230).
- L-Serine <=> L-Cysteine. L-Serine + Hydrogen sulfide <=> L-Cysteine + H2O (R00891, EC 4.2.1.22). Catalysed by cystathionine beta-synthase: PSH97_13890.
- L-Serine <=> L-Cystathionine. L-Serine + L-Homocysteine <=> L-Cystathionine + H2O (R01290, EC 4.2.1.22). Catalysed by cystathionine beta-synthase: PSH97_13890.
- L-Cystathionine <=> L-Cysteine. L-Cystathionine + H2O <=> L-Cysteine + Ammonia + 2-Oxobutanoate (R01001, EC 4.4.1.1). Catalysed by cystathionine gamma-lyase: PSH97_13895.
- L-Cystathionine <=> L-Homocysteine. L-Cystathionine + H2O <=> L-Homocysteine + Ammonia + Pyruvate (R01286, EC 4.4.1.13). Catalysed by cysteine-S-conjugate beta-lyase: PSH97_14025.
- L-Homocysteine <=> L-Methionine. 5-Methyltetrahydrofolate + L-Homocysteine <=> Tetrahydrofolate + L-Methionine (R00946, EC 2.1.1.13). Catalysed by 5-methyltetrahydrofolate--homocysteine methyltransferase: metH (PSH97_16390).
- 2-(2'-Methylthio)ethylmalic acid <=> 3-(2'-Methylthio)ethylmalic acid (R08620, EC 4.2.1.170). Catalysed by 3-isopropylmalate/(R)-2-methylmalate dehydratase large subunit: leuC.
- 2-Oxo-5-methylthiopentanoic acid <=> Homomethionine. 2-Oxo-5-methylthiopentanoic acid + L-Amino acid <=> Homomethionine + 2-Oxo acid (R08622, EC 2.6.1.-). Catalysed by branched-chain amino acid aminotransferase: PSH97_12235.
- L-Homocysteine <=> L-Methionine. 5-Methyltetrahydropteroyltri-L-glutamate + L-Homocysteine <=> Tetrahydropteroyltri-L-glutamate + L-Methionine (R04405, EC 2.1.1.14). Catalysed by 5-methyltetrahydropteroyltriglutamate--homocysteine methyltransferase: metE (PSH97_22300).
- D-Glycerate <=> 2-Phospho-D-glycerate. D-Glycerate + ATP <=> 2-Phospho-D-glycerate + ADP (R08572, EC 2.7.1.165). Catalysed by glycerate 2-kinase: PSH97_14625; glycerate 2-kinase: PSH97_08215.
- 2-Phospho-D-glycerate <=> Phosphoenolpyruvate. 2-Phospho-D-glycerate <=> Phosphoenolpyruvate + H2O (R00658, EC 4.2.1.11). Catalysed by enolase 1/2/3: eno (PSH97_05400).
- 2-Phospho-D-glycerate <=> 3-Phospho-D-glycerate (R01518, EC 5.4.2.12). Catalysed by 2,3-bisphosphoglycerate-independent phosphoglycerate mutase: gpmI (PSH97_01550).
- Ammonia <=> Carbamoyl phosphate. ATP + Ammonia + HCO3- <=> ADP + Carbamoyl phosphate + H2O (R00150, EC 2.7.2.2). Catalysed by carbamate kinase: arcC (PSH97_21370).
- Ammonia <=> L-Glutamine. L-Glutamine + H2O <=> L-Glutamate + Ammonia (R00256, EC 3.5.1.2, 3.5.1.38, 6.3.5.5). Catalysed by glutaminase: glsB (PSH97_12010); carbamoyl-phosphate synthase large subunit: carB; carbamoyl-phosphate synthase small subunit: carA; glutamin-(asparagin-)ase: PSH97_10100.
- L-Proline <=> (S)-1-Pyrroline-5-carboxylate. L-Proline + NAD+ <=> (S)-1-Pyrroline-5-carboxylate + NADH + H+ (R01248, EC 1.5.1.2). Catalysed by pyrroline-5-carboxylate reductase: proC (PSH97_26340).
- L-Proline <=> (S)-1-Pyrroline-5-carboxylate. L-Proline + NADP+ <=> (S)-1-Pyrroline-5-carboxylate + NADPH + H+ (R01251, EC 1.5.1.2). Catalysed by pyrroline-5-carboxylate reductase: proC.
- L-Proline <=> (S)-1-Pyrroline-5-carboxylate. L-Proline + Quinone <=> (S)-1-Pyrroline-5-carboxylate + Hydroquinone (R01253, EC 1.5.5.2). Catalysed by RHH-type transcriptional regulator, proline utilization regulon repressor / proline dehydrogenase / delta 1-pyrroline-5-carboxylate dehydrogenase: putA (PSH97_02115).
- ATP + Glycerol <=> ADP + sn-Glycerol 3-phosphate (R00847, EC 2.7.1.30). Catalysed by glycerol kinase: glpK (PSH97_22230).
- Links D-Glyceraldehyde and D-Glycerate. D-Glyceraldehyde + NAD+ + H2O <=> D-Glycerate + NADH + H+ (R01752, EC 1.2.1.3). Catalysed by aldehyde dehydrogenase (NAD+): PSH97_10525, PSH97_15645.
- Links Triacylglycerol and 1,2-Diacyl-sn-glycerol. Triacylglycerol + H2O <=> 1,2-Diacyl-sn-glycerol + Fatty acid (R02250, EC 3.1.1.3). Catalysed by triacylglycerol lipase: PSH97_02715, PSH97_16220, PSH97_20570.
- CDP-diacylglycerol <=> Phosphatidylserine. CDP-diacylglycerol + L-Serine <=> CMP + Phosphatidylserine (R01800, EC 2.7.8.8). Catalysed by CDP-diacylglycerol---serine O-phosphatidyltransferase: pssA (PSH97_14460); CDP-diacylglycerol---serine O-phosphatidyltransferase: pssA (PSH97_23585).
- Phosphatidylserine <=> Phosphatidylethanolamine. Phosphatidylserine <=> Phosphatidylethanolamine + CO2 (R02055, EC 4.1.1.65). Catalysed by phosphatidylserine decarboxylase: asd (PSH97_02380).
- Phosphatidate <=> CDP-diacylglycerol. CTP + Phosphatidate <=> Diphosphate + CDP-diacylglycerol (R01799, EC 2.7.7.41). Catalysed by phosphatidate cytidylyltransferase: PSH97_05325, PSH97_28345.
- CDP-diacylglycerol <=> Phosphatidylcholine. CDP-diacylglycerol + Choline <=> CMP + Phosphatidylcholine (R05794, EC 2.7.8.24). Catalysed by phosphatidylcholine synthase: PSH97_11335.
- Phosphatidate <=> 1-Acyl-sn-glycerol 3-phosphate. Phosphatidate + CoA <=> 1-Acyl-sn-glycerol 3-phosphate + Acyl-CoA (R02241, EC 2.3.1.51). Catalysed by 1-acyl-sn-glycerol-3-phosphate acyltransferase: PSH97_00050, PSH97_09040.
- 1,2-Diacyl-sn-glycerol <=> Phosphatidate. ATP + 1,2-Diacyl-sn-glycerol <=> ADP + Phosphatidate (R02240, EC 2.7.1.107). Catalysed by diacylglycerol kinase (ATP): PSH97_05705.

Name of this pathway: Biosynthesis of secondary metabolites - Pseudomonas cucumis
KEGG pathway pcuc01110
